One subsystem of blankName (MetNetComp/sbml2escher), a genome-scale metabolic model of Homo sapiens: 12 reactions.

1. Binding of Betaglucans with Glycocholate
   glycocholate + Beta-Glucans -> Beta Glucan-Glycocholate Complex  (extracellular)
   Evidence: PMID 19119839, 19337540, 17251929

2. Binding of Betaglucans with Taurocholate
   taurocholate + Beta-Glucans -> Beta Glucan-Taurocholic Acid Complex  (extracellular)
   Evidence: PMID 19119839, 19337540, 17251929

3. Binding of Betaglucans with Taurodeoxycholate
   Beta-Glucans + taurodeoxycholate -> Beta Glucan-Taurodeoxycholic Acid Complex  (extracellular)
   Evidence: PMID 19119839, 19337540, 17251929

4. Binding of Guar Gums with Deoxyxholic Acid
   3alpha,12alpha-dihydroxy-5beta-cholanate + Gums -> Guar Gum-Deoxyxholic Acid Complex  (extracellular)
   Evidence: PMID 21611850, 7825524

5. Binding of Guar Gums with Glycocholate
   glycocholate + Gums -> Guar Gum-Glycocholate Complex  (extracellular)
   Evidence: PMID 21611850, 7825524

6. Binding of Guar Gums with Taurocholate
   taurocholate + Gums -> Guar Gum-Taurocholic Acid Complex  (extracellular)
   Evidence: PMID 21611850, 7825524

7. Binding of Pectins with Deoxycholic Acid
   H+ + 3alpha,12alpha-dihydroxy-5beta-cholanate + Pectin -> Pectin-Deoxycholic Acid Complex  (extracellular)
   Evidence: PMID 16925468, 12537466, 9808647

8. Binding of Pectins with Glycocholate
   glycocholate + H+ + Pectin -> Pectin-Glycocholate Complex  (extracellular)
   Evidence: PMID 16925468, 12537466, 9808647

9. Binding of Pectins with Taurocholate
   H+ + taurocholate + Pectin -> Pectin-Taurocholic Acid Complex  (extracellular)
   Evidence: PMID 16925468, 12537466, 9808647

10. Binding of Psyllium with Glycocholate
   glycocholate + Psyllium -> Psillium-Glycocholic Acid Complex  (extracellular)

11. Binding of Psyllium with Taurocholate
   taurocholate + Psyllium -> Psyllium-Taurocholic Acid Complex  (extracellular)

12. Binding of Psyllium with Taurodeoxycholate
   taurodeoxycholate + Psyllium -> Psyllium-Taurodeoxycholic Acid Complex  (extracellular)

Subsystem: Dietary fiber binding